SRR9220693.asm1 (Gibbons-Lab/2021_microbiome_course_data): Glycine and Serine Metabolism
Organism: an organism or community that the file does not name
12 reactions and 15 genes.
The model file names no subsystems; reactions are grouped by the subsystem or pathway that their identifiers have in BiGG, VMH, KEGG or MetaCyc, so a group may be only a fragment of its pathway.

1. (S)-alpha-hydroxyglutarate dehydrogenase (AHGDx), EC 1.1.1.272, 1.1.1.399
   (S)-2-Hydroxyglutarate + Nicotinamide adenine dinucleotide <=> 2-Oxoglutarate + H+ + Nicotinamide adenine dinucleotide - reduced  (cytosol)
   Genes: k141_17_139

2. Glycerate kinase (GLYCK2), EC 2.7.1.165, 2.7.1.31
   ATP + (R)-Glycerate => D-Glycerate 2-phosphate + ADP + H+  (cytosol)
   Genes: k141_8_36

3. Homoserine dehydrogenase  NADH   irreversible (HSDxi), EC 1.1.1.3
   L-Aspartate 4-semialdehyde + H+ + Nicotinamide adenine dinucleotide - reduced => L-Homoserine + Nicotinamide adenine dinucleotide  (cytosol)
   Genes: k141_11_13

4. Phosphoglycerate dehydrogenase (PGCD), EC 1.1.1.95
   3-Phospho-D-glycerate + Nicotinamide adenine dinucleotide => 3-Phosphohydroxypyruvate + H+ + Nicotinamide adenine dinucleotide - reduced  (cytosol)
   Genes: k141_17_139 or k141_22_554 or k141_25_132

5. Phosphoserine transaminase (PSERT), EC 2.6.1.52
   3-Phosphohydroxypyruvate + L-Glutamate => 2-Oxoglutarate + O-Phospho-L-serine  (cytosol)
   Genes: k141_25_52

6. Phosphoserine phosphatase (L-serine) (PSP_L), EC 3.1.3.3
   H2O + O-Phospho-L-serine => Phosphate + L-Serine  (cytosol)
   Genes: k141_22_90 or k141_9_42 or (k141_22_90 and k141_25_422)

7. Glycine hydroxymethyltransferase, reversible (GHMT2r), EC 2.1.2.1
   L-Serine + 5,6,7,8-Tetrahydrofolate <=> Glycine + H2O + 5,10-Methylenetetrahydrofolate  (cytosol)
   Genes: k141_22_479

8. L-serine deaminase (SERD_L), EC 4.3.1.15, 4.3.1.17, 4.3.1.19
   L-Serine => Ammonium + Pyruvate  (cytosol)
   Genes: k141_16_4 or k141_22_209

9. Phospho-L-serine phosphatase (periplasmic) (PSP_Lpp), EC 3.1.3.3
   H2O + O-Phospho-L-serine => Phosphate + L-Serine  (periplasm)
   Genes: k141_23_9

10. Sarcosine oxidase (SARCOX), EC 1.5.3.1
   H2O + O2 + Sarcosine => Formaldehyde + Glycine + Hydrogen peroxide  (cytosol)

11. D-serine deaminase (SERD_D), EC 4.3.1.18
   D-Serine => Ammonium + Pyruvate  (cytosol)
   Genes: k141_22_209

12. L-threonine dehydrogenase (THRD), EC 1.1.1.103
   Nicotinamide adenine dinucleotide + L-Threonine => L-2-Amino-3-oxobutanoate + H+ + Nicotinamide adenine dinucleotide - reduced  (cytosol)
   Genes: k141_22_382 or k141_25_33

Genes: k141_17_139, k141_22_479, k141_8_36, k141_11_13, k141_22_554, k141_25_132, k141_25_52, k141_22_90, k141_9_42, k141_25_422, k141_23_9, k141_22_209, k141_16_4, k141_22_382, k141_25_33